Pyruvate metabolism in Staphylococcus haemolyticus JCSC1435
Subsystem of 279808.8 (emmamglass/PATHGENN), a genome-scale metabolic model of Staphylococcus haemolyticus JCSC1435. It holds 14 reactions and 24 genes.
The model file names no subsystems; reactions are grouped by the subsystem or pathway that their identifiers have in BiGG, VMH, KEGG or MetaCyc, so a group may be only a fragment of its pathway.
The model names genes by KEGG entries, such as sha:SH0552. These are probably homologs, not this organism's own genes.

1. (S)-lactaldehyde:NAD+ oxidoreductase (rxn30087_c), EC 1.2.1.-, 1.2.1.21, 1.2.1.22
   L-Lactaldehyde + H2O + NAD ⇌ L-Lactate + NADH + 2 H+  (cytosol)
   Genes: sha:SH0552

2. (R)-S-Lactoylglutathione methylglyoxal-lyase (isomerizing) (rxn38132_c), EC 4.4.1.5
   (R)-S-Lactoylglutathione ⇌ GSH + 2-Oxopropanal  (cytosol)
   Genes: bsol:FSW04_24995 or bcq:BCQ_2088 or cohn:KCTCHS21_57290 or niw:Nisw_08210

3. Glyoxalase Ii (rxn33079_c), EC 3.1.2.6
   H2O + (R)-S-Lactoylglutathione ⇌ GSH + H+ + D-Lactate  (cytosol)
   Genes: cfm:BJL90_07740 or sha:SH1371 or phx:KGNDJEFE_00345 or rhk:Kim5_PD00112 or myg:ASO20_01050 or cmiu:B1H56_04040

4. D-Lactate Dehydrogenase (rxn34235_c), EC 1.1.1.28
   NAD + D-Lactate ⇌ NADH + Pyruvate + H+  (cytosol)
   Genes: sha:SH0545 or sha:SH0493

5. Aldehyde Dehydrogenase (rxn38862_c), EC 1.2.1.22, 1.2.1.23, 1.2.1.3
   2-Oxopropanal + H2O + NAD ⇌ NADH + Pyruvate + 2 H+  (cytosol)
   Genes: sha:SH0552

6. Pyruvate:oxygen 2-oxidoreductase (phosphorylating) (rxn00152_c), EC 1.2.3.3
   O2 + Phosphate + Pyruvate + H+ → Acetylphosphate + CO2 + H2O2  (cytosol)
   Genes: sha:SH0519

7. Acylphosphatase (rxn34196_c), EC 3.6.1.7
   H2O + Acetylphosphate → Phosphate + Acetate + H+  (cytosol)
   Genes: sha:SH1507

8. ATP:acetate adenylyltransferase (rxn32413_c), EC 6.2.1.1
   ATP + Acetate → Acetyl adenylate + PPi  (cytosol)
   Genes: lok:Loa_02491 or sha:SH0436 or sha:SH1189

9. Acetyl Adenylate:Coa Acetyltransferase (rxn33484_c), EC 6.2.1.1
   CoA + Acetyl adenylate ⇌ AMP + Acetyl-CoA + H+  (cytosol)
   Genes: lok:Loa_02491 or sha:SH0436 or sha:SH1189

10. Ppdk (rxn20655_c), EC 2.7.9.1
   ATP + Phosphate + Pyruvate → PPi + AMP + Phosphoenolpyruvate + 2 H+  (cytosol)
   Genes: sha:SH0441

11. NTP:pyruvate O2-phosphotransferase (rxn01667_c), EC 2.7.1.40
   NTP + Pyruvate ⇌ NDP + Phosphoenolpyruvate + H+  (cytosol)
   Genes: sha:SH1227

12. 'malic' enzyme (rxn37872_c), EC 1.1.1.38, 1.1.1.39
   NAD + L-Malate ⇌ NADH + CO2 + Pyruvate  (cytosol)
   Genes: sha:SH1223

13. (R)-Lactate Hydro-Lyase (rxn08659_c), EC 4.2.1.130
   H2O + 2-Oxopropanal → D-Lactate + H+  (cytosol)
   Genes: amyc:CU254_23335

14. (S)-Malate:(acceptor) oxidoreductase (rxn00935_c), EC 1.1.5.4
   FAD + L-Malate ⇌ Oxaloacetate + FADH2  (cytosol)
   Genes: shh:ShL2_00592 or sha:SH0443